iCN718 strain model 470.3044: Glutamate metabolism
Organism: Acinetobacter baumannii strain 470.3044
7 reactions and 13 genes.

- ATP C10H12N5O13P3 + L-Glutamate + Ammonium -> ADP C10H12N5O10P2 + L-Glutamine + H+ + Phosphate in the cytosol. Glutamine synthetase (EC 6.3.1.2), encoded by ABAYE1126 or ABAYE1425.
- 2 ATP C10H12N5O13P3 + L-Glutamine + H2O + Bicarbonate -> 2 ADP C10H12N5O10P2 + Carbamoyl phosphate + L-Glutamate + 2 H+ + Phosphate in the cytosol. Carbamoyl-phosphate synthase (glutamine-hydrolysing) (EC 6.3.5.5), encoded by carB [ABAYE0800] and ABAYE0801.
- ATP C10H12N5O13P3 + L-Glutamate + TRNA (Glu) -> AMP C10H12N5O7P + L-Glutamyl-tRNA(Glu) + Diphosphate in the cytosol. Glutamyl-tRNA synthetase (EC 6.1.1, 6.1.1.17, 6.1.1.24), encoded by ABAYE0277.
- ATP C10H12N5O13P3 + L-Glutamine + L-Glutamyl-tRNA(Gln) + H2O <-> ADP C10H12N5O10P2 + L-Glutaminyl-tRNA(Gln) + L-Glutamate + H+ + Phosphate in the cytosol. Glutamyl-tRNA(Gln) amidotransferase (EC 6.3.5.7), encoded by gatB [ABAYE0697] and ABAYE0698 and ABAYE0699.
- ATP C10H12N5O13P3 + L-Glutamine + TRNA(Gln) -> AMP C10H12N5O7P + L-Glutaminyl-tRNA(Gln) + Diphosphate in the cytosol. Glutaminyl-tRNA synthetase (EC 6.1.1.18), encoded by ABAYE1455.
- L-Glutamine + H2O -> L-Glutamate + Ammonium in the cytosol. Glutaminase (EC 1.4.1.13, 1.4.7.1, 3.5.1.2), encoded by ABAYE2832 or ABAYE2188.
- 2-Oxoglutarate + L-Glutamine + H+ + NADH -> 2 L-Glutamate + NAD+ in the cytosol. Glutamate synthase  NADH2 (EC 1.4.1.14), encoded by ABAYE0298 and ABAYE0299.

Genes: ABAYE1126, ABAYE1425, carB, ABAYE0801, ABAYE0277, ABAYE1455, ABAYE2832, ABAYE2188, gatB, ABAYE0698, ABAYE0699, ABAYE0298, ABAYE0299